TCA cycle in an organism or community that the file does not name
Subsystem of SRR9206022.asm1 (Gibbons-Lab/2021_microbiome_course_data), a genome-scale metabolic model of an organism or community that the file does not name. It holds 4 reactions and 10 genes.
The model file names no subsystems; reactions are grouped by the subsystem or pathway that their identifiers have in BiGG, VMH, KEGG or MetaCyc, so a group may be only a fragment of its pathway.

- 2-Oxoglutarate + Coenzyme A + Oxidized ferredoxin => H+ + CO2 + Reduced ferredoxin + Succinyl-CoA in the cytosol. 2-oxoglutarate synthase (rev) (EC 1.2.7.3), encoded by k141_61_7 and k141_61_8.
- ATP + Bicarbonate + Pyruvate => ADP + H+ + Oxaloacetate + Phosphate in the cytosol. Pyruvate carboxylase (EC 6.4.1.1), encoded by k141_1005_3 or k141_763_16 or k141_853_15 or k141_853_16 or k141_930_26 or (k141_1005_3 and k141_853_15).
- Dihydrolipoamide + Nicotinamide adenine dinucleotide => H+ + Lipoamide + Nicotinamide adenine dinucleotide - reduced in the cytosol. Pyruvate dehydrogenase (dihydrolipoamide dehydrogenase) reversible (EC 1.8.1.4), encoded by k141_1052_17 or k141_29_26 or k141_575_30.
- 2-Oxoglutarate + H+ + Lipoamide <=> CO2 + S Succinyldihydrolipoamide in the cytosol. Oxoglutarate dehydrogenase (lipoamide) (EC 1.2.4.2), no gene assigned.

Genes: k141_61_7, k141_61_8, k141_1005_3, k141_763_16, k141_853_15, k141_853_16, k141_930_26, k141_1052_17, k141_29_26, k141_575_30